Pathway: Metabolic pathways - Roseinatronobacter bogoriensis subsp. barguzinensis (part 5 of 8)
KEGG pathway rbg01100
Organism: Roseinatronobacter bogoriensis subsp. barguzinensis (Prokaryotes > Bacteria > Alphaproteobacteria > Roseinatronobacter)
Derived from the reference map by orthology, which does not show that the pathway is active here.

Betaine degradation, bacteria, betaine => pyruvate (module M00975, partly present):
(4) Glycine <=> L-Serine. Reaction R00945 (glyA), as in step 1 of module M00140.
(5) L-Serine <=> Pyruvate. L-Serine <=> Pyruvate + Ammonia (R00220, EC 4.3.1.17, 4.3.1.19). Catalysed by L-serine dehydratase: BG454_08685; threonine dehydratase: BG454_04915, BG454_06020.

NAD biosynthesis, tryptophan => quinolinate => NAD (module M00912, partly present):
(1) L-Tryptophan <=> L-Formylkynurenine. Reaction R00678. No gene is listed for this step.
(2) L-Formylkynurenine <=> L-Kynurenine. L-Formylkynurenine + H2O <=> Formate + L-Kynurenine (R01959, EC 3.5.1.9). Catalysed by arylformamidase: BG454_16345.
(3) L-Kynurenine <=> 3-Hydroxy-L-kynurenine. Reaction R01960. No gene is listed for this step.
(4) 3-Hydroxy-L-kynurenine <=> 3-Hydroxyanthranilate. 3-Hydroxy-L-kynurenine + H2O <=> 3-Hydroxyanthranilate + L-Alanine (R02668, EC 3.7.1.3). Catalysed by kynureninase: kynU (BG454_09440).
(5) 3-Hydroxyanthranilate <=> 2-Amino-3-carboxymuconate semialdehyde. Reaction R02665. No gene is listed for this step.
(6) 2-Amino-3-carboxymuconate semialdehyde <=> Quinolinate. Quinolinate + H2O <=> 2-Amino-3-carboxymuconate semialdehyde (R04293). Non-enzymatic.
(7) Quinolinate <=> Nicotinate D-ribonucleotide. Reaction R03348 (nadC), as in step 3 of module M00115.
(8) Nicotinate D-ribonucleotide <=> Deamino-NAD+. Reaction R03005 (BG454_09030), as in step 4 of module M00115.
(9) Deamino-NAD+ <=> NAD+. Reaction R00189 (BG454_12895), as in step 5 of module M00115.

Pantothenate biosynthesis, valine/L-aspartate => pantothenate (module M00119, partly present):
(1) L-Valine <=> 3-Methyl-2-oxobutanoic acid. Reaction R01214 (BG454_02700, BG454_08875), as in step 5 of module M00019.
(2) 3-Methyl-2-oxobutanoic acid <=> 2-Dehydropantoate. 5,10-Methylenetetrahydrofolate + 3-Methyl-2-oxobutanoic acid + H2O <=> Tetrahydrofolate + 2-Dehydropantoate (R01226, EC 2.1.2.11). Catalysed by 3-methyl-2-oxobutanoate hydroxymethyltransferase: panB (BG454_02105).
(3) 2-Dehydropantoate <=> (R)-Pantoate. (R)-Pantoate + NADP+ <=> 2-Dehydropantoate + NADPH + H+ (R02472, EC 1.1.1.169). Catalysed by 2-dehydropantoate 2-reductase: BG454_12435.
(4) New starting compound: L-Aspartate <=> beta-Alanine. Reaction R00489. No gene is listed for this step.
(5) (R)-Pantoate + beta-Alanine <=> Pantothenate. ATP + (R)-Pantoate + beta-Alanine <=> AMP + Diphosphate + Pantothenate (R02473, EC 6.3.2.1). Catalysed by pantoate--beta-alanine ligase: BG454_02100.

Assimilatory sulfate reduction, sulfate => H2S (module M00176, partly present):
(1) Sulfate <=> Adenylyl sulfate. ATP + Sulfate <=> Diphosphate + Adenylyl sulfate (R00529, EC 2.7.7.4). Catalysed by bifunctional enzyme CysN/CysC: BG454_08040; sulfate adenylyltransferase subunit 2: BG454_08045.
(2) Adenylyl sulfate <=> 3'-Phosphoadenylyl sulfate. ATP + Adenylyl sulfate <=> ADP + 3'-Phosphoadenylyl sulfate (R00509, EC 2.7.1.25). Catalysed by bifunctional enzyme CysN/CysC: BG454_08040.
(3) 3'-Phosphoadenylyl sulfate <=> Sulfite. Thioredoxin + 3'-Phosphoadenylyl sulfate <=> Thioredoxin disulfide + Sulfite + Adenosine 3',5'-bisphosphate (R02021, EC 1.8.4.8). Catalysed by phosphoadenosine phosphosulfate reductase: BG454_13230.
(4) Sulfite <=> Hydrogen sulfide. Hydrogen sulfide + 3 NADP+ + 3 H2O <=> Sulfite + 3 NADPH + 3 H+ (R00858, EC 1.8.1.2). Catalysed by sulfite reductase (NADPH) hemoprotein beta-component: BG454_13235.

Galactonate degradation, De Ley-Doudoroff pathway, galactonate => glycerate-3P (module M00552, partly present):
(1) D-Galactonate <=> 2-Dehydro-3-deoxy-D-galactonate. D-Galactonate <=> 2-Dehydro-3-deoxy-D-galactonate + H2O (R03033, EC 4.2.1.6). Catalysed by galactonate dehydratase: BG454_17950.
(2) 2-Dehydro-3-deoxy-D-galactonate <=> 2-Dehydro-3-deoxy-6-phospho-D-galactonate. ATP + 2-Dehydro-3-deoxy-D-galactonate <=> ADP + 2-Dehydro-3-deoxy-6-phospho-D-galactonate (R03387, EC 2.7.1.58). Catalysed by 2-dehydro-3-deoxygalactonokinase: BG454_01550.
(3) 2-Dehydro-3-deoxy-6-phospho-D-galactonate <=> D-Glyceraldehyde 3-phosphate. Reaction R01064. No gene is listed for this step.
(4) D-Glyceraldehyde 3-phosphate <=> 3-Phospho-D-glyceroyl phosphate. Reaction R01061 (BG454_08220, gap), as in step 6 of module M00001.
(5) 3-Phospho-D-glyceroyl phosphate <=> 3-Phospho-D-glycerate. Reaction R01512 (pgk), as in step 7 of module M00001.

Phenylalanine biosynthesis, chorismate => phenylpyruvate => phenylalanine (module M00024, partly present):
(1) Chorismate <=> Prephenate (R01715, EC 5.4.99.5). Catalysed by chorismate mutase: BG454_07890.
(2) Prephenate <=> Phenylpyruvate. Prephenate <=> Phenylpyruvate + H2O + CO2 (R01373, EC 4.2.1.51). Catalysed by prephenate dehydratase: BG454_16165.
(3) Phenylpyruvate <=> L-Phenylalanine. L-Phenylalanine + 2-Oxoglutarate <=> Phenylpyruvate + L-Glutamate (R00694, EC 2.6.1.1, 2.6.1.9). Catalysed by aspartate aminotransferase: BG454_13795; aspartate aminotransferase: BG454_14315; histidinol-phosphate aminotransferase: BG454_01245, BG454_14795.

Methionine degradation (module M00035, partly present):
(1) L-Methionine <=> S-Adenosyl-L-methionine. Orthophosphate + Diphosphate + S-Adenosyl-L-methionine <=> ATP + L-Methionine + H2O (R00177, EC 2.5.1.6). Catalysed by S-adenosylmethionine synthetase: BG454_15760.
(2) S-Adenosyl-L-methionine <=> S-Adenosyl-L-homocysteine. S-Adenosyl-L-methionine + DNA cytosine <=> S-Adenosyl-L-homocysteine + 5-Methylcytosine in DNA (R04858, EC 2.1.1.37). Catalysed by DNA (cytosine-5)-methyltransferase 1: BG454_00930, BG454_00945, BG454_03765, BG454_06660.
(3) S-Adenosyl-L-homocysteine <=> L-Homocysteine. S-Adenosyl-L-homocysteine + H2O <=> Adenosine + L-Homocysteine (R00192, EC 3.13.2.1). Catalysed by adenosylhomocysteinase: BG454_02680.
(4) L-Serine + L-Homocysteine <=> L-Cystathionine. Reaction R01290. No gene is listed for this step.

Isoleucine biosynthesis, pyruvate => 2-oxobutanoate (module M00535, partly present):
(1) Pyruvate <=> (R)-2-Methylmalate. Reaction R07399. No gene is listed for this step.
(2) (R)-2-Methylmalate <=> 2-Methylmaleate. (R)-2-Methylmalate <=> 2-Methylmaleate + H2O (R03896, EC 4.2.1.35). Catalysed by 3-isopropylmalate/(R)-2-methylmalate dehydratase large subunit: leuC; 3-isopropylmalate/(R)-2-methylmalate dehydratase small subunit: leuD.
(3) 2-Methylmaleate <=> D-erythro-3-Methylmalate. 2-Methylmaleate + H2O <=> D-erythro-3-Methylmalate (R03898, EC 4.2.1.35). Catalysed by 3-isopropylmalate/(R)-2-methylmalate dehydratase large subunit: leuC; 3-isopropylmalate/(R)-2-methylmalate dehydratase small subunit: leuD.
(4) D-erythro-3-Methylmalate <=> 2-Oxobutanoate. 2-Oxobutanoate + CO2 + NADH + H+ <=> D-erythro-3-Methylmalate + NAD+ (R00994, EC 1.1.1.85). Catalysed by 3-isopropylmalate dehydrogenase: leuB.

Thiamine salvage pathway, HMP/HET => TMP (module M00899, partly present):
(1) 5-(2-Hydroxyethyl)-4-methylthiazole <=> 4-Methyl-5-(2-phosphooxyethyl)thiazole. Reaction R04448. No gene is listed for this step.
(2) New starting compound: 4-Amino-5-hydroxymethyl-2-methylpyrimidine <=> 4-Amino-2-methyl-5-(phosphooxymethyl)pyrimidine. ATP + 4-Amino-5-hydroxymethyl-2-methylpyrimidine <=> ADP + 4-Amino-2-methyl-5-(phosphooxymethyl)pyrimidine (R03471, EC 2.7.1.49). Catalysed by hydroxymethylpyrimidine/phosphomethylpyrimidine kinase: thiD (BG454_05850).
(3) 4-Amino-2-methyl-5-(phosphooxymethyl)pyrimidine <=> 4-Amino-5-hydroxymethyl-2-methylpyrimidine diphosphate. ATP + 4-Amino-2-methyl-5-(phosphooxymethyl)pyrimidine <=> ADP + 4-Amino-5-hydroxymethyl-2-methylpyrimidine diphosphate (R04509, EC 2.7.4.7). Catalysed by hydroxymethylpyrimidine/phosphomethylpyrimidine kinase: thiD.
(4) 4-Amino-5-hydroxymethyl-2-methylpyrimidine diphosphate + 4-Methyl-5-(2-phosphooxyethyl)thiazole <=> Thiamin monophosphate. 4-Amino-5-hydroxymethyl-2-methylpyrimidine diphosphate + 4-Methyl-5-(2-phosphooxyethyl)thiazole <=> Diphosphate + Thiamin monophosphate (R03223, EC 2.5.1.3). Catalysed by thiamine-phosphate pyrophosphorylase: BG454_05870, BG454_13930.

Dimethylsulfoniopropionate (DMSP) degradation, demethylation pathway, DMSP => methanethiol (module M00990, partly present):
(1) S,S-Dimethyl-beta-propiothetin <=> 3-(Methylthio)propanoate. Reaction R10333. No gene is listed for this step.
(2) 3-(Methylthio)propanoate <=> 3-(Methylthio)propanoyl-CoA. ATP + 3-(Methylthio)propanoate + CoA <=> AMP + Diphosphate + 3-(Methylthio)propanoyl-CoA (R10820, EC 6.2.1.44). Catalysed by 3-(methylthio)propionyl---CoA ligase: BG454_14550.
(3) 3-(Methylthio)propanoyl-CoA <=> 3-(Methylthio)acryloyl-CoA. 3-(Methylthio)propanoyl-CoA + Acceptor <=> 3-(Methylthio)acryloyl-CoA + Reduced acceptor (R11130, EC 1.3.99.41). Catalysed by 3-(methylsulfanyl)propanoyl-CoA dehydrogenase: BG454_08705, BG454_14585.
(4) 3-(Methylthio)acryloyl-CoA <=> Methanethiol + Acetaldehyde. 3-(Methylthio)acryloyl-CoA + 2 H2O <=> Acetaldehyde + Methanethiol + CoA + CO2 (R10936, EC 4.2.1.155). Catalysed by (methylthio)acryloyl-CoA hydratase: BG454_07465.

Polyamine biosynthesis, arginine => agmatine => putrescine => spermidine (module M00133, partly present):
(1) L-Arginine <=> Agmatine. L-Arginine <=> Agmatine + CO2 (R00566, EC 4.1.1.19). Catalysed by arginine decarboxylase: BG454_05100.
(2) Agmatine <=> Putrescine. Agmatine + H2O <=> Putrescine + Urea (R01157, EC 3.5.3.11). Catalysed by agmatinase: speB (BG454_05085), speB (BG454_11745).
(3) New starting compound: S-Adenosyl-L-methionine <=> S-Adenosylmethioninamine. Reaction R00178. No gene is listed for this step.
(4) S-Adenosylmethioninamine + Putrescine <=> Spermidine. Reaction R01920. No gene is listed for this step.

CMP-KDO biosynthesis, ribulose-5P => CMP-KDO (module M00063, partly present):
(1) D-Ribulose 5-phosphate <=> D-Arabinose 5-phosphate. Reaction R01530. No gene is listed for this step.
(2) D-Arabinose 5-phosphate <=> 3-Deoxy-D-manno-octulosonate 8-phosphate. 3-Deoxy-D-manno-octulosonate 8-phosphate + Orthophosphate <=> Phosphoenolpyruvate + D-Arabinose 5-phosphate + H2O (R03254, EC 2.5.1.55). Catalysed by 2-dehydro-3-deoxyphosphooctonate aldolase (KDO 8-P synthase): BG454_02765.
(3) 3-Deoxy-D-manno-octulosonate 8-phosphate <=> 3-Deoxy-D-manno-octulosonate. Reaction R03350. No gene is listed for this step.
(4) 3-Deoxy-D-manno-octulosonate <=> CMP-3-deoxy-D-manno-octulosonate. CTP + 3-Deoxy-D-manno-octulosonate <=> Diphosphate + CMP-3-deoxy-D-manno-octulosonate (R03351, EC 2.7.7.38). Catalysed by 3-deoxy-manno-octulosonate cytidylyltransferase (CMP-KDO synthetase): BG454_02770, BG454_18155.

Galactose degradation, Leloir pathway, galactose => alpha-D-glucose-1P (module M00632, partly present):
(1) D-Galactose <=> alpha-D-Galactose (R10619, EC 5.1.3.3). Catalysed by aldose 1-epimerase: BG454_13735, BG454_16945.
(2) alpha-D-Galactose <=> alpha-D-Galactose 1-phosphate. Reaction R01092. No gene is listed for this step.
(3) alpha-D-Galactose 1-phosphate + UDP-glucose <=> UDP-alpha-D-galactose + D-Glucose 1-phosphate. Reaction R00955. No gene is listed for this step.
(4) UDP-alpha-D-galactose <=> UDP-glucose. UDP-glucose <=> UDP-alpha-D-galactose (R00291, EC 5.1.3.2). Catalysed by UDP-glucose 4-epimerase: BG454_17640, galE (BG454_18225).

Dissimilatory nitrate reduction, nitrate => ammonia (module M00530, partly present):
(1) Nitrate <=> Nitrite. Nitrite + Acceptor + H2O <=> Nitrate + Reduced acceptor (R00798, EC 1.7.99.-). Catalysed by nitrate reductase / nitrite oxidoreductase, alpha subunit: BG454_00375; nitrate reductase / nitrite oxidoreductase, beta subunit: narH (BG454_00370); nitrate reductase gamma subunit: narI (BG454_00360). Alternatively: Nitrate + Hydroquinone <=> Nitrite + Quinone + H2O (R09497, EC 1.7.5.1). Catalysed by nitrate reductase / nitrite oxidoreductase, alpha subunit: BG454_00375; nitrate reductase / nitrite oxidoreductase, beta subunit: narH; nitrate reductase gamma subunit: narI.
(2) Nitrite <=> Ammonia. Reaction R00787 or R05712. No gene is listed for this step.

Further reactions:
* 4-Hydroxy-2-oxopentanoate <=> Pyruvate + Acetaldehyde. Acetaldehyde + Pyruvate <=> 4-Hydroxy-2-oxopentanoate (R00750, EC 4.1.3.39). Catalysed by 4-hydroxy 2-oxovalerate aldolase: BG454_18160.
* 2-Oxoglutarate <=> L-Glutamate. L-Glutamate + NADP+ + H2O <=> 2-Oxoglutarate + Ammonia + NADPH + H+ (R00248, EC 1.4.1.13, 1.4.1.3, 1.4.1.4). Catalysed by glutamate dehydrogenase (NAD(P)+): BG454_09630; glutamate dehydrogenase (NADP+): BG454_05590; glutamate synthase (NADPH) large chain: BG454_18595; glutamate synthase (NADPH) small chain: BG454_18600.
* 5'-Methylthioadenosine <=> 5-Methylthio-D-ribose. 5'-Methylthioadenosine + H2O <=> Adenine + 5-Methylthio-D-ribose (R01401, EC 3.2.2.9). Catalysed by adenosylhomocysteine nucleosidase: BG454_15945.
* 5'-Methylthioadenosine <=> S-Methyl-5-thio-D-ribose 1-phosphate. 5'-Methylthioadenosine + Orthophosphate <=> Adenine + S-Methyl-5-thio-D-ribose 1-phosphate (R01402, EC 2.4.2.28). Catalysed by purine-nucleoside/S-methyl-5'-thioadenosine phosphorylase / adenosine deaminase: BG454_09850.
* (S)-3-Hydroxy-3-methylglutaryl-CoA <=> (R)-Mevalonate. (R)-Mevalonate + CoA + 2 NADP+ <=> (S)-3-Hydroxy-3-methylglutaryl-CoA + 2 NADPH + 2 H+ (R02082, EC 1.1.1.34). Catalysed by hydroxymethylglutaryl-CoA reductase (NADPH): BG454_14970.
* trans-Anhydromevalonate 5-phosphate <=> Isopentenyl phosphate. trans-Anhydromevalonate 5-phosphate <=> Isopentenyl phosphate + CO2 (R12895, EC 4.1.1.126). Catalysed by flavin prenyltransferase: BG454_07805.
* 5-Oxopentanoate <=> Glutarate. 5-Oxopentanoate + NAD+ + H2O <=> Glutarate + NADH + H+ (R02401, EC 1.2.1.20). Catalysed by succinate-semialdehyde dehydrogenase / glutarate-semialdehyde dehydrogenase: BG454_02545, gabD (BG454_14680).
* Glutarate <=> Glutaryl-CoA. Glutarate + Succinyl-CoA <=> Glutaryl-CoA + Succinate (R13035, EC 2.8.3.-). Catalysed by glutaryl-CoA transferase: BG454_08515.
* Glutaryl-CoA <=> Crotonoyl-CoA. Glutaryl-CoA + Electron-transferring flavoprotein <=> Crotonoyl-CoA + Reduced electron-transferring flavoprotein + CO2 (R02488, EC 1.3.8.6). Catalysed by glutaryl-CoA dehydrogenase: BG454_11765.
* L-Pipecolate <=> (S)-2,3,4,5-Tetrahydropyridine-2-carboxylate. (S)-2,3,4,5-Tetrahydropyridine-2-carboxylate <=> L-Pipecolate (R08414). Catalysed by L-pipecolate oxidase: BG454_15485.
* L-2-Aminoadipate 6-semialdehyde <=> L-2-Aminoadipate (R13037). Catalysed by L-aminoadipate-semialdehyde dehydrogenase: BG454_15490.
* 2-Phosphoglycolate <=> Glycolate. 2-Phosphoglycolate + H2O <=> Glycolate + Orthophosphate (R01334, EC 3.1.3.18). Catalysed by phosphoglycolate phosphatase: BG454_04600, gph (BG454_11430), BG454_11510.
* Glycolate + Oxygen <=> Glyoxylate + Hydrogen peroxide (R00475, EC 1.1.3.15). Catalysed by glycolate dehydrogenase FAD-linked subunit: BG454_09825; glycolate dehydrogenase FAD-binding subunit: BG454_09830; glycolate dehydrogenase iron-sulfur subunit: BG454_09835.
* Glyoxylate + L-Glutamate <=> 2-Oxoglutarate + Glycine. Glycine + 2-Oxoglutarate <=> Glyoxylate + L-Glutamate (R00372, EC 2.6.1.44). Catalysed by alanine-glyoxylate transaminase / serine-glyoxylate transaminase / serine-pyruvate transaminase: BG454_05610, BG454_15065.
* Glyoxylate <=> Glycine. L-Alanine + Glyoxylate <=> Pyruvate + Glycine (R00369, EC 2.6.1.44). Catalysed by alanine-glyoxylate transaminase / serine-glyoxylate transaminase / serine-pyruvate transaminase: BG454_05610, BG454_15065.
* Hydroxypyruvate <=> D-Glycerate. D-Glycerate + NADP+ <=> Hydroxypyruvate + NADPH + H+ (R01392, EC 1.1.1.79, 1.1.1.81). Catalysed by glyoxylate/hydroxypyruvate reductase: BG454_12010.
* 1-Deoxy-D-xylulose 5-phosphate + Iminoglycine + Thiocarboxy-[sulfur-carrier protein] <=> 2-[(2R,5Z)-2-Carboxy-4-methylthiazol-5(2H)-ylidene]ethyl phosphate. 1-Deoxy-D-xylulose 5-phosphate + Iminoglycine + Thiocarboxy-[sulfur-carrier protein] <=> 2-[(2R,5Z)-2-Carboxy-4-methylthiazol-5(2H)-ylidene]ethyl phosphate + Sulfur-carrier protein + 2 H2O (R10247, EC 2.8.1.10). Catalysed by thiazole synthase: BG454_05865.
* 4-Amino-5-hydroxymethyl-2-methylpyrimidine diphosphate + 2-(2-Carboxy-4-methylthiazol-5-yl)ethyl phosphate <=> Thiamin monophosphate. 4-Amino-5-hydroxymethyl-2-methylpyrimidine diphosphate + 2-(2-Carboxy-4-methylthiazol-5-yl)ethyl phosphate <=> Thiamin monophosphate + Diphosphate + CO2 (R10712, EC 2.5.1.3). Catalysed by thiamine-phosphate pyrophosphorylase: BG454_05870, BG454_13930.
* Demethylmenaquinol <=> Menaquinol. Demethylmenaquinol + S-Adenosyl-L-methionine <=> Menaquinol + S-Adenosyl-L-homocysteine (R09736, EC 2.1.1.163). Catalysed by demethylmenaquinone methyltransferase / 2-methoxy-6-polyprenyl-1,4-benzoquinol methylase: BG454_18655.
* 2-Polyprenyl-6-methoxyphenol <=> 2-Methoxy-6-all-trans-polyprenyl-1,4-benzoquinol. 2-Polyprenyl-6-methoxyphenol + Oxygen <=> 2-Methoxy-6-all-trans-polyprenyl-1,4-benzoquinol + H2O (R12658, EC 1.14.13.-). Catalysed by 2-octaprenyl-6-methoxyphenol hydroxylase: BG454_01870, BG454_09505.
* D-Xylulose <=> D-Xylulose 5-phosphate. ATP + D-Xylulose <=> ADP + D-Xylulose 5-phosphate (R01639, EC 2.7.1.17). Catalysed by xylulokinase: xylB (BG454_03295).
* trans-Cinnamate <=> cis-3-(3-Carboxyethenyl)-3,5-cyclohexadiene-1,2-diol. trans-Cinnamate + Oxygen + NADH + H+ <=> cis-3-(3-Carboxyethenyl)-3,5-cyclohexadiene-1,2-diol + NAD+ (R06783, EC 1.14.12.19). Catalysed by 3-phenylpropionate/trans-cinnamate dioxygenase ferredoxin reductase component: BG454_06125.
* trans-3-Hydroxycinnamate <=> trans-2,3-Dihydroxycinnamate. trans-3-Hydroxycinnamate + Oxygen + NADH + H+ <=> trans-2,3-Dihydroxycinnamate + H2O + NAD+ (R06787, EC 1.14.13.127). Catalysed by 3-(3-hydroxy-phenyl)propionate hydroxylase: BG454_02625.
* Coproporphyrin III <=> Fe-coproporphyrin III. Fe-coproporphyrin III + 2 H+ <=> Coproporphyrin III + Fe2+ (R11329, EC 4.99.1.9). Catalysed by protoporphyrin/coproporphyrin ferrochelatase: BG454_16455.
* Glycine <=> Iminoglycine. Glycine + Oxygen <=> Iminoglycine + Hydrogen peroxide (R07463, EC 1.4.3.19). Catalysed by glycine oxidase: BG454_05855, BG454_07780.
* (Z)-But-2-ene-1,2,3-tricarboxylate <=> (2S,3R)-3-Hydroxybutane-1,2,3-tricarboxylate. (2S,3R)-3-Hydroxybutane-1,2,3-tricarboxylate <=> (Z)-But-2-ene-1,2,3-tricarboxylate + H2O (R04425, EC 4.2.1.99). Catalysed by aconitate hydratase A / 2-methylisocitrate dehydratase: acnA.
* Oxaloacetate <=> L-Aspartate. L-Aspartate + 2-Oxoglutarate <=> Oxaloacetate + L-Glutamate (R00355, EC 2.6.1.1). Catalysed by aspartate aminotransferase: BG454_13795; aspartate aminotransferase: BG454_14315.
* Glycine <=> 5-Aminolevulinate. Succinyl-CoA + Glycine <=> 5-Aminolevulinate + CoA + CO2 (R00830, EC 2.3.1.37). Catalysed by 5-aminolevulinate synthase: hemA (BG454_02140), hemA (BG454_02860).
* Sirohydrochlorin <=> Siroheme. Siroheme + 2 H+ <=> Fe2+ + Sirohydrochlorin (R02864, EC 4.99.1.4). Catalysed by uroporphyrin-III C-methyltransferase / precorrin-2 dehydrogenase / sirohydrochlorin ferrochelatase: cobA.
* N-Acetyl-L-citrulline <=> L-Citrulline. N-Acetyl-L-citrulline + H2O <=> Acetate + L-Citrulline (R09107, EC 3.5.1.16). Catalysed by acetylornithine deacetylase: argE.
* Anthraniloyl-CoA <=> 2-Methylquinolin-4-ol. Anthraniloyl-CoA + 2 Malonyl-CoA <=> 2-Methylquinolin-4-ol + 3 CO2 + 3 CoA (R12049, EC 2.3.1.-). Catalysed by acyl carrier protein: BG454_10925, BG454_17595.
* Indoleglycerol phosphate <=> Indole. Indoleglycerol phosphate <=> Indole + D-Glyceraldehyde 3-phosphate (R02340, EC 4.2.1.20). Catalysed by tryptophan synthase alpha chain: BG454_16440; tryptophan synthase beta chain: trpB.
* Nitrous oxide <=> Nitrogen. Nitrogen + 2 Ferricytochrome c + H2O <=> Nitrous oxide + 2 Ferrocytochrome c + 2 H+ (R02804, EC 1.7.2.4). Catalysed by nitrous-oxide reductase: nosZ (BG454_18025).
* Acetate <=> Acetyl phosphate. ATP + Acetate <=> ADP + Acetyl phosphate (R00315, EC 2.7.2.1). Catalysed by acetate kinase: BG454_06885, BG454_11025.
* Acetate <=> Acetyl-CoA. ATP + Acetate + CoA <=> AMP + Diphosphate + Acetyl-CoA (R00235, EC 6.2.1.1). Catalysed by acetyl-CoA synthetase: acs (BG454_17100).
* 5,10-Methylenetetrahydrofolate <=> 5-Methyltetrahydrofolate. 5-Methyltetrahydrofolate + NAD+ <=> 5,10-Methylenetetrahydrofolate + NADH + H+ (R07168, EC 1.5.1.54). Catalysed by methylenetetrahydrofolate reductase (NADH): BG454_07555, metF (BG454_08370), BG454_09230.
* Thiamine <=> Thiamin diphosphate. ATP + Thiamine <=> AMP + Thiamin diphosphate (R00619, EC 2.7.6.2). Catalysed by thiamine pyrophosphokinase: BG454_18645.
* UDP-N-acetyl-alpha-D-glucosamine <=> UDP-2-acetamido-4-dehydro-2,6-dideoxyglucose. UDP-N-acetyl-alpha-D-glucosamine <=> UDP-2-acetamido-4-dehydro-2,6-dideoxyglucose + H2O (R10266, EC 4.2.1.135). Catalysed by UDP-N-acetylglucosamine 4,6-dehydratase: BG454_01455.
* 2-trans,6-trans-Farnesal <=> Farnesoic acid. 2-trans,6-trans-Farnesal + NAD+ + H2O <=> Farnesoic acid + NADH + H+ (R08146, EC 1.2.1.3). Catalysed by aldehyde dehydrogenase (NAD+): BG454_03895, BG454_07550, BG454_09750, BG454_18380.
* (S)-Malate <=> Glyoxylate. (S)-Malate + CoA <=> Acetyl-CoA + H2O + Glyoxylate (R00472, EC 2.3.3.9). Catalysed by malate synthase: BG454_12030.
* 5-Hydroxyisourate <=> 5-Hydroxy-2-oxo-4-ureido-2,5-dihydro-1H-imidazole-5-carboxylate. 5-Hydroxyisourate + H2O <=> 5-Hydroxy-2-oxo-4-ureido-2,5-dihydro-1H-imidazole-5-carboxylate (R06601, EC 3.5.2.17). Catalysed by 5-hydroxyisourate hydrolase: uraH (BG454_08460).
* (S)-Allantoin <=> Allantoate. (S)-Allantoin + H2O <=> Allantoate (R02425, EC 3.5.2.5). Catalysed by allantoinase: BG454_08455.
* L-Threonine <=> 2-Oxobutanoate. L-Threonine <=> 2-Oxobutanoate + Ammonia (R00996, EC 4.3.1.19). Catalysed by threonine dehydratase: BG454_04915, BG454_06020.
* S-Adenosyl-L-homocysteine <=> S-Ribosyl-L-homocysteine. S-Adenosyl-L-homocysteine + H2O <=> S-Ribosyl-L-homocysteine + Adenine (R00194, EC 3.2.2.9). Catalysed by adenosylhomocysteine nucleosidase: BG454_15945.
* L-Cystathionine <=> L-Cysteine. L-Cystathionine + H2O <=> L-Cysteine + Ammonia + 2-Oxobutanoate (R01001, EC 4.4.1.1). Catalysed by cystathionine gamma-lyase: BG454_08130.
* Ammonia <=> L-Glutamine. ATP + L-Glutamate + Ammonia <=> ADP + Orthophosphate + L-Glutamine (R00253, EC 6.3.1.2). Catalysed by glutamine synthetase: BG454_05570, glnA (BG454_14660), BG454_14730, BG454_14740.
* (2R)-3-Sulfolactate <=> 3-Sulfopyruvate. (2R)-3-Sulfolactate + NAD+ <=> 3-Sulfopyruvate + NADH + H+ (R07136, EC 1.1.1.37). Catalysed by malate dehydrogenase: mdh.
* L-Arginine <=> L-Ornithine + Urea. L-Arginine + H2O <=> L-Ornithine + Urea (R00551, EC 3.5.3.1). Catalysed by arginase: rocF (BG454_17040).
* 3-Oxopropanoate <=> Acetyl-CoA. 3-Oxopropanoate + CoA + NAD+ <=> Acetyl-CoA + CO2 + NADH + H+ (R00705, EC 1.2.1.18, 1.2.1.27). Catalysed by malonate-semialdehyde dehydrogenase (acetylating) / methylmalonate-semialdehyde dehydrogenase: mmsA (BG454_05385).
* 3-Oxopropanoate <=> Acetyl-CoA. 3-Oxopropanoate + CoA + NADP+ <=> Acetyl-CoA + CO2 + NADPH + H+ (R00706, EC 1.2.1.18). Catalysed by malonate-semialdehyde dehydrogenase (acetylating) / methylmalonate-semialdehyde dehydrogenase: mmsA.
* O-Phospho-L-homoserine <=> L-Threonine. O-Phospho-L-homoserine + H2O <=> L-Threonine + Orthophosphate (R01466, EC 4.2.3.1). Catalysed by threonine synthase: BG454_14070.
* Trimethylamine <=> 2-(Methylthio)ethanesulfonate. Trimethylamine + Coenzyme M <=> 2-(Methylthio)ethanesulfonate + Dimethylamine (R09124, EC 2.1.1.250). Catalysed by trimethylamine---corrinoid protein Co-methyltransferase: BG454_16410, BG454_17155, BG454_17715.
* Acetoacetate <=> (R)-3-Hydroxybutanoate. (R)-3-Hydroxybutanoate + NAD+ <=> Acetoacetate + NADH + H+ (R01361, EC 1.1.1.30). Catalysed by 3-hydroxybutyrate dehydrogenase: BG454_10285.
* 3-Aminopropanal <=> beta-Alanine. 3-Aminopropanal + NAD+ + H2O <=> beta-Alanine + NADH + H+ (R00904, EC 1.2.1.3). Catalysed by aldehyde dehydrogenase (NAD+): BG454_03895, BG454_07550, BG454_09750, BG454_18380.
* D-Glucose 1-phosphate <=> CDP-glucose. CTP + D-Glucose 1-phosphate <=> Diphosphate + CDP-glucose (R00956, EC 2.7.7.33). Catalysed by glucose-1-phosphate cytidylyltransferase: rfbF (BG454_07325).
* S,S-Dimethyl-beta-propiothetin <=> Dimethyl sulfide + Acrylic acid (R02574, EC 4.4.1.3). Catalysed by dimethylpropiothetin dethiomethylase: BG454_06175.
* gamma-Carotene <=> 1'-Hydroxy-gamma-carotene. gamma-Carotene + H2O <=> 1'-Hydroxy-gamma-carotene (R07516, EC 4.2.1.131). Catalysed by carotenoid 1,2-hydratase: BG454_03010.
* 1'-Hydroxy-1',2'-dihydro-beta,psi-caroten-4'-one <=> Thiothece-474. 1'-Hydroxy-1',2'-dihydro-beta,psi-caroten-4'-one + S-Adenosyl-L-methionine <=> Thiothece-474 + S-Adenosyl-L-homocysteine (R12753, EC 2.1.1.210). Catalysed by demethylspheroidene O-methyltransferase: BG454_03025.
* 1D-myo-Inositol 3-phosphate <=> myo-Inositol. 1D-myo-Inositol 3-phosphate + H2O <=> myo-Inositol + Orthophosphate (R01187, EC 3.1.3.25). Catalysed by myo-inositol-1(or 4)-monophosphatase: BG454_01405, BG454_08355, BG454_14695.
* N4-Acetylaminobutanal <=> 4-Acetamidobutanoate. N4-Acetylaminobutanal + NAD+ + H2O <=> 4-Acetamidobutanoate + NADH + H+ (R05050, EC 1.2.1.3). Catalysed by aldehyde dehydrogenase (NAD+): BG454_03895, BG454_07550, BG454_09750, BG454_18380.
* gamma-L-Glutamylputrescine <=> gamma-Glutamyl-gamma-aminobutyraldehyde. gamma-L-Glutamylputrescine + H2O + Oxygen <=> gamma-Glutamyl-gamma-aminobutyraldehyde + Ammonia + Hydrogen peroxide (R07415, EC 1.4.3.-). Catalysed by gamma-glutamylputrescine oxidase: BG454_14725.
* 2-Oxo-2,3-dihydrofuran-5-acetate <=> 3-Oxoadipate. 2-Oxo-2,3-dihydrofuran-5-acetate + H2O <=> 3-Oxoadipate (R02991, EC 3.1.1.24). Catalysed by 3-oxoadipate enol-lactonase: pcaD (BG454_04920), pcaD (BG454_07480).
* sn-Glycerol 3-phosphate <=> 1-Acyl-sn-glycerol 3-phosphate. sn-Glycerol 3-phosphate + Acyl-CoA <=> 1-Acyl-sn-glycerol 3-phosphate + CoA (R00851, EC 2.3.1.15). Catalysed by glycerol-3-phosphate O-acyltransferase: BG454_11880.
* 1-Acyl-sn-glycerol 3-phosphate <=> Phosphatidate. Phosphatidate + CoA <=> 1-Acyl-sn-glycerol 3-phosphate + Acyl-CoA (R02241, EC 2.3.1.51). Catalysed by 1-acyl-sn-glycerol-3-phosphate acyltransferase: BG454_03230.
* 2,5-Dioxopentanoate <=> 2-Oxoglutarate. 2,5-Dioxopentanoate + NADP+ + H2O <=> 2-Oxoglutarate + NADPH + H+ (R00264, EC 1.2.1.3). Catalysed by aldehyde dehydrogenase (NAD+): BG454_03895, BG454_07550, BG454_09750, BG454_18380.
* (S)-1-Pyrroline-5-carboxylate <=> L-Proline. L-Proline + NAD+ <=> (S)-1-Pyrroline-5-carboxylate + NADH + H+ (R01248, EC 1.5.1.2). Catalysed by pyrroline-5-carboxylate reductase: BG454_11580.
* Ectoine <=> N(alpha)-Acetyl-L-2,4-diaminobutyrate. Ectoine + H2O <=> N(alpha)-Acetyl-L-2,4-diaminobutyrate (R09800, EC 3.5.4.44). Catalysed by ectoine hydrolase: BG454_09340.
* 1,6-Anhydro-N-acetyl-beta-muramate <=> N-Acetylmuramic acid 6-phosphate. ATP + 1,6-Anhydro-N-acetyl-beta-muramate + H2O <=> ADP + N-Acetylmuramic acid 6-phosphate (R12755, EC 2.7.1.170). Catalysed by anhydro-N-acetylmuramic acid kinase: BG454_11605.
* Prephenate <=> 3-(4-Hydroxyphenyl)pyruvate. Prephenate + NAD+ <=> 3-(4-Hydroxyphenyl)pyruvate + CO2 + NADH + H+ (R01728, EC 1.3.1.12). Catalysed by cyclohexadieny/prephenate dehydrogenase: BG454_01240.
* Succinate semialdehyde <=> Succinate. Succinate semialdehyde + NAD+ + H2O <=> Succinate + NADH + H+ (R00713, EC 1.2.1.16). Catalysed by succinate-semialdehyde dehydrogenase / glutarate-semialdehyde dehydrogenase: BG454_02545, gabD.
* Succinate semialdehyde <=> Succinate. Succinate semialdehyde + NADP+ + H2O <=> Succinate + NADPH + H+ (R00714, EC 1.2.1.16, 1.2.1.79). Catalysed by succinate-semialdehyde dehydrogenase / glutarate-semialdehyde dehydrogenase: BG454_02545, gabD.
* L-Arogenate <=> L-Tyrosine. L-Arogenate + NAD+ <=> L-Tyrosine + CO2 + NADH + H+ (R00732, EC 1.3.1.43). Catalysed by cyclohexadieny/prephenate dehydrogenase: BG454_01240.
* L-Arogenate <=> L-Phenylalanine. L-Arogenate <=> L-Phenylalanine + H2O + CO2 (R00691, EC 4.2.1.51). Catalysed by prephenate dehydratase: BG454_16165.
* D-Glucose 1-phosphate <=> D-Glucose 6-phosphate (R08639, EC 5.4.2.2). Catalysed by phosphoglucomutase: BG454_11020.
* Hexadecanoic acid <=> Palmitoyl-CoA. ATP + Hexadecanoic acid + CoA <=> AMP + Palmitoyl-CoA + Diphosphate (R01280, EC 6.2.1.3). Catalysed by long-chain-fatty-acid---CoA ligase: BG454_05105, BG454_10585.
* Ubiquinone + NADH + H+ => Ubiquinol + NAD+. Ubiquinone + NADH + H+ + 4 H+ <=> Ubiquinol + NAD+ + 4 H+ (R11945, EC 7.1.1.2). Catalysed by NADH-quinone oxidoreductase subunit A: BG454_02475, BG454_11370; NADH-quinone oxidoreductase subunit B: BG454_02480, BG454_11365; NADH-quinone oxidoreductase subunit C: BG454_11360; NADH-quinone oxidoreductase subunit D: BG454_11355; NADH-quinone oxidoreductase subunit E: BG454_02490, BG454_11350; NADH-quinone oxidoreductase subunit F: BG454_02495, BG454_11340; NADH-quinone oxidoreductase subunit G: BG454_02500, BG454_11325; NADH-quinone oxidoreductase subunit H: BG454_02505, BG454_11315; NADH-quinone oxidoreductase subunit I: BG454_02510, BG454_11310; NADH-quinone oxidoreductase subunit J: BG454_02515, BG454_11305; NADH-quinone oxidoreductase subunit K: BG454_02520, BG454_11300; NADH-quinone oxidoreductase subunit L: BG454_02525, BG454_11295; NADH-quinone oxidoreductase subunit M: BG454_02530, BG454_11290; NADH-quinone oxidoreductase subunit N: BG454_02535, BG454_11285; NADH-quinone oxidoreductase subunit C/D: BG454_02485.
* D-Ribose 5-phosphate <=> 5-Phospho-alpha-D-ribose 1-diphosphate. ATP + D-Ribose 5-phosphate <=> AMP + 5-Phospho-alpha-D-ribose 1-diphosphate (R01049, EC 2.7.6.1). Catalysed by ribose-phosphate pyrophosphokinase: BG454_02185.
* Thiosulfate <=> Sulfate. Thiosulfate + 5 H2O + 8 Ferricytochrome c <=> 2 Sulfate + 8 Ferrocytochrome c + 10 H+ (R10151). Catalysed by L-cysteine S-thiosulfotransferase: soxA (BG454_05035); L-cysteine S-thiosulfotransferase: soxX (BG454_05050); S-sulfosulfanyl-L-cysteine sulfohydrolase: soxB (BG454_05030); sulfane dehydrogenase subunit SoxC: soxC (BG454_05025); sulfur-oxidizing protein SoxY: soxY (BG454_05045); sulfur-oxidizing protein SoxZ: soxZ (BG454_05040); S-disulfanyl-L-cysteine oxidoreductase SoxD: BG454_05020.
* Hydrogen sulfide <=> Sulfur. Hydrogen sulfide + 2 Ferricytochrome c <=> Sulfur + 2 Ferrocytochrome c + 2 H+ (R09499, EC 1.8.2.3). Catalysed by sulfide dehydrogenase [flavocytochrome c] flavoprotein chain: BG454_05010.
* 2-Oxoadipate <=> Glutaryl-CoA. 2-Oxoadipate + CoA + NAD+ <=> Glutaryl-CoA + CO2 + NADH + H+ (R01933, EC 1.2.1.-). Catalysed by dihydrolipoyl dehydrogenase: lpdA; 2-oxoglutarate dehydrogenase E2 component (dihydrolipoamide succinyltransferase): BG454_09580.
* 3-Dehydroshikimate <=> 3,4-Dihydroxybenzoate. 3-Dehydroshikimate <=> 3,4-Dihydroxybenzoate + H2O (R01627, EC 4.2.1.118). Catalysed by 3-dehydroshikimate dehydratase: BG454_02295.
* Malonyl-[acyl-carrier protein] + Hexadecanoyl-[acp] <=> 3-Oxostearoyl-[acp]. Hexadecanoyl-[acp] + Malonyl-[acyl-carrier protein] <=> 3-Oxostearoyl-[acp] + Acyl-carrier protein + CO2 (R07762, EC 2.3.1.179, 2.3.1.41). Catalysed by 3-oxoacyl-[acyl-carrier-protein] synthase I: BG454_08935; 3-oxoacyl-[acyl-carrier-protein] synthase II: fabF.
* 3-Oxostearoyl-[acp] <=> (3R)-3-Hydroxyoctadecanoyl-[acyl-carrier protein]. 3-Oxostearoyl-[acp] + NADPH + H+ <=> (3R)-3-Hydroxyoctadecanoyl-[acyl-carrier protein] + NADP+ (R07763, EC 1.1.1.100). Catalysed by 3-oxoacyl-[acyl-carrier protein] reductase: fabG, BG454_12620.
* (3R)-3-Hydroxyoctadecanoyl-[acyl-carrier protein] <=> (2E)-Octadecenoyl-[acp]. (3R)-3-Hydroxyoctadecanoyl-[acyl-carrier protein] <=> (2E)-Octadecenoyl-[acp] + H2O (R07764, EC 2.3.1.-, 4.2.1.-). Catalysed by 3-hydroxyacyl-[acyl-carrier-protein] dehydratase: fabZ.
* (2E)-Octadecenoyl-[acp] <=> Octadecanoyl-[acyl-carrier protein]. (2E)-Octadecenoyl-[acp] + NADH + H+ <=> Octadecanoyl-[acyl-carrier protein] + NAD+ (R07765, EC 1.3.1.9). Catalysed by enoyl-[acyl-carrier protein] reductase I: BG454_08930, BG454_12515.
